One subsystem of filtered-Reactions.tbl (DriesClose/Validation-PaRMMoSaHN), a genome-scale metabolic model of an organism or community that the file does not name: 4 reactions and 1 gene.

1. rxn03391, EC 2.1.1.201
   S-Adenosyl-L-methionine + 2-Hexaprenyl-6-methoxy-1,4-benzoquinone -> H+ + S-Adenosyl-homocysteine + 2-Hexaprenyl-3-methyl-6-methoxy-1,4-benzoquinone  (cytosol)
   Genes: EABAIN_09005

2. rxn03397_c0, EC 2.1.1.201
   S-Adenosyl-L-methionine + 2-Octaprenyl-6-methoxy-1,4-benzoquinone -> H+ + S-Adenosyl-homocysteine + 2-Octaprenyl-3-methyl-6-methoxy-1,4-benzoquinone  (cytosol)
   Genes: EABAIN_09005

3. 2-Octaprenyl-6-methoxy-benzoquinol methylase, EC 2.1.1.201
   S-Adenosyl-L-methionine + 2-Octaprenyl-6-methoxy-1,4-benzoquinol -> H+ + S-Adenosyl-homocysteine + 2-Octaprenyl3-methyl-6-methoxy- 1,4-benzoquinol  (cytosol)
   Genes: EABAIN_09005

4. R08774, EC 2.1.1.201
   S-Adenosyl-L-methionine + 2-Polyprenyl-6-methoxy-1,4-benzoquinone -> H+ + S-Adenosyl-homocysteine + 2-Polyprenyl-3-methyl-6-methoxy-1,4-benzoquinone  (cytosol)
   Genes: EABAIN_09005

Subsystem: ubiquinol-6 biosynthesis from 4-aminobenzoate (yeast)